Metabolic pathways - Bosea vaviloviae (part 10 of 10)
KEGG pathway bvv01100
Organism: Bosea vaviloviae (Prokaryotes > Bacteria > Alphaproteobacteria > Allobosea)
Projected from a reference pathway through KEGG orthologs, so not all of it need apply to this organism.

Further reactions:
  Deoxyuridine <=> Uracil. Deoxyuridine + Orthophosphate <=> Uracil + 2-Deoxy-D-ribose 1-phosphate (R02484, EC 2.4.2.4, 2.4.2.1). Catalysed by thymidine phosphorylase: BHK69_08520, BHK69_13755; purine-nucleoside phosphorylase: BHK69_08530.
  (R)-Lactaldehyde <=> Methylglyoxal. (R)-Lactaldehyde + NAD+ <=> Methylglyoxal + NADH + H+ (R02527, EC 1.1.1.79). Catalysed by glyoxylate/hydroxypyruvate reductase: BHK69_06720, BHK69_08515, BHK69_17475.
  (R)-S-Lactoylglutathione <=> Methylglyoxal. (R)-S-Lactoylglutathione <=> Glutathione + Methylglyoxal (R02530, EC 4.4.1.5). Catalysed by lactoylglutathione lyase: BHK69_09660, BHK69_12950.
  beta-D-Fructose 6-phosphate <=> alpha-D-Glucose 6-phosphate. alpha-D-Glucose 6-phosphate <=> beta-D-Fructose 6-phosphate (R02740, EC 5.3.1.9). Catalysed by glucose-6-phosphate isomerase: BHK69_10735.
  2-Deoxy-D-ribose 1-phosphate <=> 2-Deoxy-D-ribose 5-phosphate (R02749, EC 5.4.2.7). Catalysed by phosphopentomutase: BHK69_09960.
  2-Deoxy-D-ribose 5-phosphate <=> D-Glyceraldehyde 3-phosphate. 2-Deoxy-D-ribose 5-phosphate <=> D-Glyceraldehyde 3-phosphate + Acetaldehyde (R01066, EC 4.1.2.4). Catalysed by deoxyribose-phosphate aldolase: BHK69_08525.
  2-Deoxy-D-ribose 5-phosphate <=> Deoxyribose. 2-Deoxy-D-ribose 5-phosphate + ADP <=> Deoxyribose + ATP (R02750, EC 2.7.1.15). Catalysed by ribokinase: BHK69_05950.
  3-Oxoacyl-[acyl-carrier protein] <=> (3R)-3-Hydroxyacyl-[acyl-carrier protein]. (3R)-3-Hydroxyacyl-[acyl-carrier protein] + NADP+ <=> 3-Oxoacyl-[acyl-carrier protein] + NADPH + H+ (R02767, EC 1.1.1.100). Catalysed by 3-oxoacyl-[acyl-carrier protein] reductase: BHK69_00250, BHK69_04310, BHK69_14555, BHK69_16075, BHK69_16770, BHK69_17080, BHK69_17655, BHK69_17870, BHK69_20395, BHK69_24520, BHK69_25455, fabG, BHK69_29530.
  (3R)-3-Hydroxyacyl-[acyl-carrier protein] <=> trans-2,3-Dehydroacyl-[acyl-carrier protein]. (3R)-3-Hydroxyacyl-[acyl-carrier protein] <=> trans-2,3-Dehydroacyl-[acyl-carrier protein] + H2O (R10208, EC 4.2.1.59). Catalysed by 3-hydroxyacyl-[acyl-carrier protein] dehydratase / trans-2-decenoyl-[acyl-carrier protein] isomerase: BHK69_07710; 3-hydroxyacyl-[acyl-carrier-protein] dehydratase: BHK69_04295, BHK69_20200.
  UDP-N-acetylmuramoyl-L-alanine <=> UDP-N-acetylmuramoyl-L-alanyl-D-glutamate. ATP + UDP-N-acetylmuramoyl-L-alanine + D-Glutamate <=> ADP + Orthophosphate + UDP-N-acetylmuramoyl-L-alanyl-D-glutamate (R02783, EC 6.3.2.9). Catalysed by UDP-N-acetylmuramoylalanine--D-glutamate ligase: murD (BHK69_25245).
  UDP-N-acetylmuramoyl-L-alanyl-gamma-D-glutamyl-L-lysine <=> UDPMurNAc(oyl-L-Ala-D-gamma-Glu-L-Lys-D-Ala-D-Ala). ATP + UDP-N-acetylmuramoyl-L-alanyl-gamma-D-glutamyl-L-lysine + D-Alanyl-D-alanine <=> ADP + Orthophosphate + UDPMurNAc(oyl-L-Ala-D-gamma-Glu-L-Lys-D-Ala-D-Ala) (R04573, EC 6.3.2.10). Catalysed by UDP-N-acetylmuramoyl-tripeptide--D-alanyl-D-alanine ligase: BHK69_25255.
  UDPMurNAc(oyl-L-Ala-D-gamma-Glu-L-Lys-D-Ala-D-Ala) <=> MurAc(oyl-L-Ala-D-gamma-Glu-L-Lys-D-Ala-D-Ala)-diphospho-undecaprenol. UDPMurNAc(oyl-L-Ala-D-gamma-Glu-L-Lys-D-Ala-D-Ala) + di-trans,poly-cis-Undecaprenyl phosphate <=> UMP + MurAc(oyl-L-Ala-D-gamma-Glu-L-Lys-D-Ala-D-Ala)-diphospho-undecaprenol (R05629, EC 2.7.8.13). Catalysed by phospho-N-acetylmuramoyl-pentapeptide-transferase: BHK69_25250.
  MurAc(oyl-L-Ala-D-gamma-Glu-L-Lys-D-Ala-D-Ala)-diphospho-undecaprenol <=> Undecaprenyl-diphospho-N-acetylmuramoyl-(N-acetylglucosamine)-L-alanyl-gamma-D-glutamyl-L-lysyl-D-alanyl-D-alanine. MurAc(oyl-L-Ala-D-gamma-Glu-L-Lys-D-Ala-D-Ala)-diphospho-undecaprenol + UDP-N-acetyl-alpha-D-glucosamine <=> Undecaprenyl-diphospho-N-acetylmuramoyl-(N-acetylglucosamine)-L-alanyl-gamma-D-glutamyl-L-lysyl-D-alanyl-D-alanine + UDP (R05662, EC 2.4.1.227). Catalysed by UDP-N-acetylglucosamine--N-acetylmuramyl-(pentapeptide) pyrophosphoryl-undecaprenol N-acetylglucosamine transferase: BHK69_25215.
  XTP <=> Xanthosine 5'-phosphate. XTP + H2O <=> Xanthosine 5'-phosphate + Diphosphate (R02720, EC 3.6.1.66). Catalysed by XTP/dITP diphosphohydrolase: BHK69_08605.
  5-Hydroxyindoleacetaldehyde <=> Serotonin. Serotonin + H2O + Oxygen <=> 5-Hydroxyindoleacetaldehyde + Ammonia + Hydrogen peroxide (R02908, EC 1.4.3.4). Catalysed by monoamine oxidase: BHK69_24070.
  Pantetheine <=> Pantetheine 4'-phosphate. ATP + Pantetheine <=> ADP + Pantetheine 4'-phosphate (R02971, EC 2.7.1.33). Catalysed by type I pantothenate kinase: BHK69_04900.
  UDP-N-acetylmuramoyl-L-alanine <=> UDP-N-acetylmuramate. ATP + UDP-N-acetylmuramate + L-Alanine <=> ADP + Orthophosphate + UDP-N-acetylmuramoyl-L-alanine (R03193, EC 6.3.2.8). Catalysed by UDP-N-acetylmuramate--alanine ligase: BHK69_25210.
  O-Acetyl-L-homoserine <=> L-Cystathionine. O-Acetyl-L-homoserine + L-Cysteine <=> L-Cystathionine + Acetate (R03217, EC 2.5.1.48). Catalysed by cystathionine gamma-synthase: BHK69_02120, BHK69_07560.
  4-Trimethylammoniobutanal <=> 4-Trimethylammoniobutanoate. 4-Trimethylammoniobutanal + NAD+ + H2O <=> 4-Trimethylammoniobutanoate + NADH + H+ (R03283, EC 1.2.1.3). Catalysed by aldehyde dehydrogenase (NAD+): BHK69_06785, BHK69_16435, BHK69_17520, BHK69_22725.
  2-Carboxy-2,5-dihydro-5-oxofuran-2-acetate <=> 3-Carboxy-cis,cis-muconate (R03307, EC 5.5.1.2). Catalysed by 3-carboxy-cis,cis-muconate cycloisomerase: BHK69_22555, BHK69_23905.
  3-Carboxy-cis,cis-muconate <=> 3,4-Dihydroxybenzoate. 3,4-Dihydroxybenzoate + Oxygen <=> 3-Carboxy-cis,cis-muconate (R01631, EC 1.13.11.3). Catalysed by protocatechuate 3,4-dioxygenase, alpha subunit: BHK69_05945; protocatechuate 3,4-dioxygenase, beta subunit: BHK69_05940.
  (R)-3-(4-Hydroxyphenyl)lactate <=> 3-(4-Hydroxyphenyl)pyruvate. (R)-3-(4-Hydroxyphenyl)lactate + NAD+ <=> 3-(4-Hydroxyphenyl)pyruvate + NADH + H+ (R03337, EC 1.1.1.237). Catalysed by hydroxycarboxylate dehydrogenase B: BHK69_19355.
  (R)-3-(4-Hydroxyphenyl)lactate <=> 3-(4-Hydroxyphenyl)pyruvate. (R)-3-(4-Hydroxyphenyl)lactate + NADP+ <=> 3-(4-Hydroxyphenyl)pyruvate + NADPH + H+ (R03339, EC 1.1.1.237). Catalysed by hydroxycarboxylate dehydrogenase B: BHK69_19355.
  2-Carboxy-2,5-dihydro-5-oxofuran-2-acetate <=> 2-Oxo-2,3-dihydrofuran-5-acetate. 2-Carboxy-2,5-dihydro-5-oxofuran-2-acetate <=> 2-Oxo-2,3-dihydrofuran-5-acetate + CO2 (R03470, EC 4.1.1.44). Catalysed by 4-carboxymuconolactone decarboxylase: BHK69_15020, BHK69_22880, BHK69_23925.
  2',3'-Cyclic AMP <=> 3'-AMP. 2',3'-Cyclic AMP + H2O <=> 3'-AMP (R03537, EC 3.1.4.16). Catalysed by 2',3'-cyclic-nucleotide 2'-phosphodiesterase / 3'-nucleotidase: cpdB (BHK69_16385); 2',3'-cyclic-nucleotide 2'-phosphodiesterase: BHK69_28015.
  3'-AMP <=> Adenosine. 3'-AMP + H2O <=> Adenosine + Orthophosphate (R01562, EC 3.1.3.6). Catalysed by 2',3'-cyclic-nucleotide 2'-phosphodiesterase / 3'-nucleotidase: cpdB.
  2',3'-Cyclic UMP <=> 3'-UMP. 2',3'-Cyclic UMP + H2O <=> 3'-UMP (R03538, EC 3.1.4.16). Catalysed by 2',3'-cyclic-nucleotide 2'-phosphodiesterase / 3'-nucleotidase: cpdB; 2',3'-cyclic-nucleotide 2'-phosphodiesterase: BHK69_28015.
  3'-UMP <=> Uridine. 3'-UMP + H2O <=> Uridine + Orthophosphate (R01877, EC 3.1.3.6). Catalysed by 2',3'-cyclic-nucleotide 2'-phosphodiesterase / 3'-nucleotidase: cpdB.
  Cyanate <=> Carbamate. Cyanate + H+ + HCO3- <=> CO2 + Carbamate (R03546, EC 4.2.1.104). Catalysed by cyanate lyase: BHK69_02190.
  Carbamate <=> Carbamoyl phosphate. ATP + Carbamate <=> ADP + Carbamoyl phosphate (R01395, EC 6.3.5.5). Catalysed by carbamoyl-phosphate synthase large subunit: BHK69_26235; carbamoyl-phosphate synthase small subunit: BHK69_26100.
  D-Allose 6-phosphate <=> D-Allulose 6-phosphate (R09030, EC 5.3.1.6). Catalysed by ribose 5-phosphate isomerase B: BHK69_15345.
  L-Selenocysteine <=> L-Alanine + Hydrogen selenide. L-Selenocysteine + Reduced acceptor <=> Hydrogen selenide + L-Alanine + Acceptor (R03599, EC 4.4.1.16). Catalysed by cysteine desulfurase / selenocysteine lyase: BHK69_18980, BHK69_19325, BHK69_21890.
  Aminoacetone <=> Methylglyoxal. Aminoacetone + H2O + Oxygen <=> Methylglyoxal + Ammonia + Hydrogen peroxide (R02529, EC 1.4.3.4). Catalysed by monoamine oxidase: BHK69_24070.
  Phylloquinone <=> Phylloquinol. Phylloquinone + NADH + H+ <=> Phylloquinol + NAD+ (R03816, EC 1.6.5.2). Catalysed by NAD(P)H dehydrogenase (quinone): BHK69_03105, BHK69_14175, BHK69_16330; NAD(P)H dehydrogenase (quinone): BHK69_25350.
  Glutaminyl-tRNA <=> L-Glutamyl-tRNA(Gln). Glutaminyl-tRNA + L-Glutamate + Orthophosphate + ADP <=> L-Glutamyl-tRNA(Gln) + L-Glutamine + ATP + H2O (R03905, EC 6.3.5.7). Catalysed by aspartyl-tRNA(Asn)/glutamyl-tRNA(Gln) amidotransferase subunit A: BHK69_06810, BHK69_11895, BHK69_12180, BHK69_16210, gatA (BHK69_18075), BHK69_28915; aspartyl-tRNA(Asn)/glutamyl-tRNA(Gln) amidotransferase subunit B: gatB (BHK69_18095); aspartyl-tRNA(Asn)/glutamyl-tRNA(Gln) amidotransferase subunit C: BHK69_18070.
  2',3'-Cyclic CMP <=> 3'-CMP. 2',3'-Cyclic CMP + H2O <=> 3'-CMP (R03929, EC 3.1.4.16). Catalysed by 2',3'-cyclic-nucleotide 2'-phosphodiesterase / 3'-nucleotidase: cpdB; 2',3'-cyclic-nucleotide 2'-phosphodiesterase: BHK69_28015.
  3'-CMP <=> Cytidine. 3'-CMP + H2O <=> Cytidine + Orthophosphate (R02370, EC 3.1.3.6). Catalysed by 2',3'-cyclic-nucleotide 2'-phosphodiesterase / 3'-nucleotidase: cpdB.
  2-Hydroxyglutarate <=> 2-Hydroxyglutaryl-CoA. Acetyl-CoA + 2-Hydroxyglutarate <=> Acetate + 2-Hydroxyglutaryl-CoA (R04000, EC 2.8.3.12). Catalysed by glutaconate CoA-transferase, subunit A: BHK69_05930; glutaconate CoA-transferase, subunit B: BHK69_05935.
  3-Hydroxyisovaleryl-CoA <=> 3-Methylcrotonyl-CoA. 3-Hydroxyisovaleryl-CoA <=> 3-Methylcrotonyl-CoA + H2O (R04137, EC 4.2.1.17). Catalysed by enoyl-CoA hydratase: BHK69_05120; 3-hydroxyacyl-CoA dehydrogenase / enoyl-CoA hydratase / 3-hydroxybutyryl-CoA epimerase: BHK69_10670.
  (2S,3S)-3-Hydroxy-2-methylbutanoyl-CoA <=> 2-Methylacetoacetyl-CoA. (2S,3S)-3-Hydroxy-2-methylbutanoyl-CoA + NAD+ <=> 2-Methylacetoacetyl-CoA + NADH + H+ (R04203, EC 1.1.1.35). Catalysed by 3-hydroxyacyl-CoA dehydrogenase / enoyl-CoA hydratase / 3-hydroxybutyryl-CoA epimerase: BHK69_10670.
  (2S,3S)-3-Hydroxy-2-methylbutanoyl-CoA <=> 2-Methylbut-2-enoyl-CoA. (2S,3S)-3-Hydroxy-2-methylbutanoyl-CoA <=> 2-Methylbut-2-enoyl-CoA + H2O (R04204, EC 4.2.1.17). Catalysed by enoyl-CoA hydratase: BHK69_05120; 3-hydroxyacyl-CoA dehydrogenase / enoyl-CoA hydratase / 3-hydroxybutyryl-CoA epimerase: BHK69_10670.
  2-Methylbut-2-enoyl-CoA <=> (S)-2-Methylbutanoyl-CoA. (S)-2-Methylbutanoyl-CoA + Acceptor <=> 2-Methylbut-2-enoyl-CoA + Reduced acceptor (R03172, EC 1.3.8.7). Catalysed by acyl-CoA dehydrogenase: BHK69_10255, BHK69_16305, BHK69_16400, BHK69_17905.
  2-Pyrone-4,6-dicarboxylate <=> (1E)-4-Oxobut-1-ene-1,2,4-tricarboxylate. 2-Pyrone-4,6-dicarboxylate + H2O <=> (1E)-4-Oxobut-1-ene-1,2,4-tricarboxylate (R04277, EC 3.1.1.57). Catalysed by 2-pyrone-4,6-dicarboxylate lactonase: BHK69_03810.
  3-(3-Hydroxyphenyl)propanoic acid <=> 3-(2,3-Dihydroxyphenyl)propanoate. 3-(3-Hydroxyphenyl)propanoic acid + Oxygen + NADH + H+ <=> 3-(2,3-Dihydroxyphenyl)propanoate + H2O + NAD+ (R06786, EC 1.14.13.127). Catalysed by 3-(3-hydroxy-phenyl)propionate hydroxylase: BHK69_29735.
  5-Hydroxyindoleacetaldehyde <=> 5-Hydroxyindoleacetate. 5-Hydroxyindoleacetaldehyde + NAD+ + H2O <=> 5-Hydroxyindoleacetate + H+ + NADH (R04903, EC 1.2.1.3). Catalysed by aldehyde dehydrogenase (NAD+): BHK69_06785, BHK69_16435, BHK69_17520, BHK69_22725.
  5-Hydroxykynurenamine <=> 4,6-Dihydroxyquinoline. 5-Hydroxykynurenamine + H2O + Oxygen <=> 4,6-Dihydroxyquinoline + Ammonia + Hydrogen peroxide + H2O (R04908, EC 1.4.3.4). Catalysed by monoamine oxidase: BHK69_24070.
  L-Selenocysteine <=> L-Selenocystathionine. O-Phosphorylhomoserine + L-Selenocysteine <=> L-Selenocystathionine + Orthophosphate (R04944, EC 2.5.1.48). Catalysed by cystathionine gamma-synthase: BHK69_02120, BHK69_07560.
  L-Selenocystathionine <=> Selenohomocysteine. L-Selenocystathionine + H2O <=> Selenohomocysteine + Ammonia + Pyruvate (R04941, EC 4.4.1.13). Catalysed by cysteine-S-conjugate beta-lyase: BHK69_18305, BHK69_27465; cysteine-S-conjugate beta-lyase: BHK69_11845.
  Selenohomocysteine <=> L-Selenomethionine. Selenohomocysteine + 5-Methyltetrahydropteroyltri-L-glutamate <=> L-Selenomethionine + Tetrahydropteroyltri-L-glutamate (R09365, EC 2.1.1.13). Catalysed by 5-methyltetrahydrofolate--homocysteine methyltransferase: BHK69_25375.
  L-Selenomethionine <=> Methaneselenol. L-Selenomethionine + H2O <=> Methaneselenol + Ammonia + 2-Oxobutanoate (R04770, EC 4.4.1.11). Catalysed by methionine-gamma-lyase: BHK69_12645, BHK69_25975.
  L-Selenomethionine <=> Selenomethionyl-tRNA(Met). ATP + L-Selenomethionine + tRNA(Met) <=> AMP + Diphosphate + Selenomethionyl-tRNA(Met) (R04773, EC 6.1.1.10). Catalysed by methionyl-tRNA synthetase: BHK69_19740, BHK69_26130.
  L-Selenocysteine <=> L-Selenocystathionine. O-Succinyl-L-homoserine + L-Selenocysteine <=> L-Selenocystathionine + Succinate (R04946, EC 2.5.1.48). Catalysed by cystathionine gamma-synthase: BHK69_02120, BHK69_07560.
  2',3'-Cyclic GMP <=> Guanosine 3'-phosphate. 2',3'-Cyclic GMP + H2O <=> Guanosine 3'-phosphate (R05135, EC 3.1.4.16). Catalysed by 2',3'-cyclic-nucleotide 2'-phosphodiesterase / 3'-nucleotidase: cpdB; 2',3'-cyclic-nucleotide 2'-phosphodiesterase: BHK69_28015.
  Guanosine 3'-phosphate <=> Guanosine. Guanosine 3'-phosphate + H2O <=> Guanosine + Orthophosphate (R02148, EC 3.1.3.6). Catalysed by 2',3'-cyclic-nucleotide 2'-phosphodiesterase / 3'-nucleotidase: cpdB.
  trans-3-Chloroacrylic acid <=> trans-3-Chloroallyl aldehyde. trans-3-Chloroallyl aldehyde + H2O <=> trans-3-Chloroacrylic acid + 2 H+ (R05237, EC 1.2.1.3). Catalysed by aldehyde dehydrogenase (NAD+): BHK69_06785, BHK69_16435, BHK69_17520, BHK69_22725.
  trans-3-Chloroallyl aldehyde <=> trans-3-Chloro-2-propene-1-ol. trans-3-Chloro-2-propene-1-ol + NAD+ <=> trans-3-Chloroallyl aldehyde + NADH + H+ (R05233, EC 1.1.1.1). Catalysed by S-(hydroxymethyl)glutathione dehydrogenase / alcohol dehydrogenase: BHK69_27830.
  cis-3-Chloroacrylic acid <=> cis-3-Chloroallyl aldehyde. cis-3-Chloroallyl aldehyde + H2O <=> cis-3-Chloroacrylic acid + 2 H+ (R05238, EC 1.2.1.3). Catalysed by aldehyde dehydrogenase (NAD+): BHK69_06785, BHK69_16435, BHK69_17520, BHK69_22725.
  cis-3-Chloroallyl aldehyde <=> cis-3-Chloro-2-propene-1-ol. cis-3-Chloro-2-propene-1-ol + NAD+ <=> cis-3-Chloroallyl aldehyde + NADH + H+ (R05234, EC 1.1.1.1). Catalysed by S-(hydroxymethyl)glutathione dehydrogenase / alcohol dehydrogenase: BHK69_27830.
  Chloroacetic acid <=> Chloroacetaldehyde. Chloroacetaldehyde + NAD+ + H2O <=> Chloroacetic acid + NADH + H+ (R05286, EC 1.2.1.3). Catalysed by aldehyde dehydrogenase (NAD+): BHK69_06785, BHK69_16435, BHK69_17520, BHK69_22725.
  Chloroacetic acid <=> Glycolate. Chloroacetic acid + H2O <=> Glycolate + Hydrochloric acid (R05287, EC 3.8.1.2, 3.8.1.3). Catalysed by 2-haloacid dehalogenase: BHK69_06790, BHK69_08660, BHK69_09375, BHK69_10795, BHK69_14115, BHK69_24815; haloacetate dehalogenase: BHK69_10800, BHK69_11525, BHK69_15055.
  2-Chloromaleylacetate <=> 2-Maleylacetate. 2-Chloromaleylacetate + NADH <=> 2-Maleylacetate + NAD+ + Cl- (R05355, EC 1.3.1.32). Catalysed by maleylacetate reductase: BHK69_29705.
  cis-2-Chloro-4-carboxymethylenebut-2-en-1,4-olide <=> 2-Chloromaleylacetate. cis-2-Chloro-4-carboxymethylenebut-2-en-1,4-olide + H2O <=> 2-Chloromaleylacetate (R05511, EC 3.1.1.45). Catalysed by carboxymethylenebutenolidase: BHK69_17380, BHK69_22080.
  4-Chlorocatechol <=> 5-Chloro-2-hydroxymuconic semialdehyde. 4-Chlorocatechol + Oxygen <=> 5-Chloro-2-hydroxymuconic semialdehyde (R05406, EC 1.13.11.2). Catalysed by catechol 2,3-dioxygenase: BHK69_05195.
  1-Carboxybiuret <=> Urea-1,3-dicarboxylate. 1-Carboxybiuret + H2O <=> Urea-1,3-dicarboxylate + Ammonia (R12333, EC 3.5.1.131). Catalysed by 1-carboxybiuret hydrolase: BHK69_25585.
  Biuret <=> Urea-1-carboxylate. Biuret + H2O <=> Urea-1-carboxylate + Ammonia (R05563, EC 3.5.1.84). Catalysed by biuret amidohydrolase: BHK69_25600.
  Cobalt-precorrin 3 <=> Cobalt-precorrin 4. Cobalt-precorrin 3 + S-Adenosyl-L-methionine <=> Cobalt-precorrin 4 + S-Adenosyl-L-homocysteine (R05809, EC 2.1.1.131). Catalysed by precorrin-3B C17-methyltransferase / cobalt-factor III methyltransferase: BHK69_09265.
  L-Allothreonine <=> Glycine. L-Allothreonine <=> Glycine + Acetaldehyde (R06171, EC 4.1.2.48). Catalysed by threonine aldolase: BHK69_00950.
  (R,R)-Tartaric acid <=> 2-Hydroxy-3-oxosuccinate. (R,R)-Tartaric acid + NAD+ <=> 2-Hydroxy-3-oxosuccinate + NADH + H+ (R06180, EC 1.1.1.93). Catalysed by tartrate dehydrogenase/decarboxylase / D-malate dehydrogenase: BHK69_11530, BHK69_25025.
  4-Fluorocatechol <=> 3-Fluoro-cis,cis-muconate. 4-Fluorocatechol + Oxygen <=> 3-Fluoro-cis,cis-muconate (R08115, EC 1.13.11.1). Catalysed by catechol 1,2-dioxygenase: BHK69_05675, BHK69_29785.
  3-Fluoro-cis,cis-muconate <=> 4-Fluoromuconolactone (R08116, EC 5.5.1.1). Catalysed by muconate cycloisomerase: BHK69_07085.
  4-Fluoromuconolactone <=> 2-Maleylacetate. 4-Fluoromuconolactone + H2O <=> 2-Maleylacetate + Hydrofluoric acid (R08121, EC 3.1.1.45). Catalysed by carboxymethylenebutenolidase: BHK69_17380, BHK69_22080.
  FADH2 <=> FAD. FADH2 + NAD+ <=> FAD + NADH + H+ (R09748, EC 1.5.1.36). Catalysed by flavin-dependent trigonelline monooxygenase, reductase component: BHK69_08815, BHK69_09810.
  1D-chiro-Inositol <=> 1-Keto-D-chiro-inositol. 1D-chiro-Inositol + NAD+ <=> 1-Keto-D-chiro-inositol + NADH + H+ (R09951, EC 1.1.1.369). Catalysed by myo-inositol 2-dehydrogenase / D-chiro-inositol 1-dehydrogenase: BHK69_06180, BHK69_09755, BHK69_29500.
  Linamarin <=> Acetone cyanohydrin. Linamarin + H2O <=> Acetone cyanohydrin + beta-D-Glucose (R10040, EC 3.2.1.21). Catalysed by beta-glucosidase: BHK69_25405.
  Biotin sulfoxide <=> Biotin. Biotin sulfoxide + NADPH + H+ <=> Biotin + NADP+ + H2O (R10127, EC 1.-.-.-). Catalysed by biotin/methionine sulfoxide reductase: BHK69_00115, BHK69_03960.
  2-Furoate <=> 2-Furoyl-CoA. ATP + 2-Furoate + CoA <=> AMP + Diphosphate + 2-Furoyl-CoA (R02986, EC 6.2.1.31). Catalysed by 2-furoate---CoA ligase: BHK69_28565.
  2-Furoyl-CoA <=> S-(5-Hydroxy-2-furoyl)-CoA. 2-Furoyl-CoA + Acceptor + H2O <=> S-(5-Hydroxy-2-furoyl)-CoA + Reduced acceptor (R02987, EC 1.3.99.8). Catalysed by 2-furoyl-CoA dehydrogenase large subunit: BHK69_28550; 2-furoyl-CoA dehydrogenase FAD binding subunit: BHK69_28555; 2-furoyl-CoA dehydrogenase 2Fe-2S iron sulfur subunit: BHK69_28560.
  2-Oxoglutaryl-CoA <=> 2-Oxoglutarate. 2-Oxoglutaryl-CoA + H2O <=> 2-Oxoglutarate + CoA (R10210). Catalysed by 2-oxoglutaroyl-CoA hydrolase: BHK69_28570.
  2-Dehydro-3-deoxy-L-fuconate <=> 2,4-Diketo-3-deoxy-L-fuconate. 2-Dehydro-3-deoxy-L-fuconate + NAD+ <=> 2,4-Diketo-3-deoxy-L-fuconate + NADH + H+ (R10690, EC 1.1.1.434). Catalysed by 2-dehydro-3-deoxy-L-fuconate 4-dehydrogenase: BHK69_02770.
  Propane-1,2-diol <=> Hydroxyacetone. Propane-1,2-diol + NAD+ <=> Hydroxyacetone + NADH + H+ (R10717, EC 1.1.1.6). Catalysed by glycerol dehydrogenase: BHK69_07190, BHK69_30500.
  (S)-2-Aminobutanoate <=> 2-Oxobutanoate. (S)-2-Aminobutanoate + 2-Oxoglutarate <=> 2-Oxobutanoate + L-Glutamate (R10991, EC 2.6.1.42). Catalysed by branched-chain amino acid aminotransferase: BHK69_11560, BHK69_26780.
  (S)-2-Aminobutanoate <=> gamma-L-Glutamyl-L-2-aminobutyrate. ATP + L-Glutamate + (S)-2-Aminobutanoate <=> ADP + Orthophosphate + gamma-L-Glutamyl-L-2-aminobutyrate (R10993, EC 6.3.2.2). Catalysed by glutamate---cysteine ligase: BHK69_10890.
  gamma-L-Glutamyl-L-2-aminobutyrate <=> Ophthalmate. ATP + gamma-L-Glutamyl-L-2-aminobutyrate + Glycine <=> ADP + Orthophosphate + Ophthalmate (R10994, EC 6.3.2.3). Catalysed by glutathione synthase: BHK69_08570.
  Oxamate <=> Oxalate. Oxamate + H2O <=> Oxalate + Ammonia (R11617, EC 3.5.1.126). Catalysed by oxamate amidohydrolase: BHK69_01480.
  H. pylori KDO2-lipid IVA <=> Stearoyl-KDO2-lipid IVA. Octadecanoyl-[acyl-carrier protein] + H. pylori KDO2-lipid IVA <=> Stearoyl-KDO2-lipid IVA + Acyl-carrier protein (R12193, EC 2.3.1.-). Catalysed by Kdo2-lipid IVA lauroyltransferase/acyltransferase: BHK69_04330, BHK69_12775.
  Acyl-[acyl-carrier protein] <=> Acyl phosphate. Acyl-[acyl-carrier protein] + Orthophosphate <=> Acyl phosphate + Acyl-carrier protein (R12240, EC 2.3.1.274). Catalysed by phosphate acyltransferase: BHK69_16990.
  Daidzin <=> Daidzein. Daidzin + H2O <=> Daidzein + beta-D-Glucose (R13051, EC 3.2.1.21). Catalysed by beta-glucosidase: BHK69_25405.
  Acyl-[acyl-carrier protein] + Malonyl-[acyl-carrier protein] <=> 3-Oxoacyl-[acyl-carrier protein] + CO2 + Acyl-carrier protein (R02768, EC 2.3.1.179, 2.3.1.41). Catalysed by 3-oxoacyl-[acyl-carrier-protein] synthase I: BHK69_07715; 3-oxoacyl-[acyl-carrier-protein] synthase II: BHK69_04300, BHK69_04305, BHK69_20385, BHK69_24195.

Other genes on the map:
  BHK69_16560: cytochrome-c oxidase, cbb3-type subunit I [K00404; EC 7.1.1.9]
  BHK69_16555: cytochrome-c oxidase, cbb3-type subunit II [K00405]
  BHK69_16545: cytochrome-c oxidase, cbb3-type subunit III [K00406]
  BHK69_16550: nitrogen fixation protein FixQ [K00407]
  BHK69_26950: cytochrome B [K00410]
  BHK69_26955: ubiquinol-cytochrome c reductase iron-sulfur subunit [K00411; EC 7.1.1.8]
  BHK69_26945: cytochrome C [K00413]
  BHK69_18190: delta 9 acyl-lipid fatty acid desaturase [K00507; EC 1.14.19.1]
  BHK69_11110: F0F1 ATP synthase subunit A [K02108]
  BHK69_11095: ATP F0F1 synthase subunit B [K02109]
  BHK69_11100: hypothetical protein [K02109]
  BHK69_11105: F0F1 ATP synthase subunit C [K02110]
  BHK69_28810: F0F1 ATP synthase subunit alpha [K02111; EC 7.1.2.2, 7.2.2.1]
  BHK69_28800: F0F1 ATP synthase subunit beta [K02112; EC 7.1.2.2, 7.2.2.1]
  BHK69_28815: ATP synthase F1 subunit delta [K02113]
  BHK69_28795: ATP synthase F1 subunit epsilon [K02114]
  BHK69_28805: F0F1 ATP synthase subunit gamma [K02115]
  BHK69_11030: cytochrome c oxidase assembly protein [K02258]
  BHK69_08755: cytochrome c oxidase subunit I [K02274; EC 7.1.1.9]
  BHK69_11040: cytochrome c oxidase subunit I [K02274; EC 7.1.1.9]
  BHK69_08750: cytochrome-c oxidase [K02275; EC 7.1.1.9]
  BHK69_11045: cytochrome c oxidase subunit II [K02275; EC 7.1.1.9]
  BHK69_08760: cytochrome-c oxidase [K02276; EC 7.1.1.9]
  BHK69_08765: bb3-type cytochrome oxidase subunit IV [K02276; EC 7.1.1.9]
  BHK69_11025: cytochrome B562 [K02276; EC 7.1.1.9]
  BHK69_08770: cytochrome C oxidase subunit IV [K02277; EC 7.1.1.9]
  BHK69_09700: cytochrome o ubiquinol oxidase subunit III [K02299]
  BHK69_09705: cytochrome o ubiquinol oxidase subunit IV [K02300]
  BHK69_00625: fucose-binding protein [K02431; EC 5.1.3.29]
  BHK69_00365: glucosamine-6-phosphate deaminase [K02564; EC 3.5.99.6]
  BHK69_25265: penicillin-binding protein [K03587; EC 3.4.16.4]
  BHK69_00775: monofunctional biosynthetic peptidoglycan transglycosylase [K03814; EC 2.4.99.28]
  BHK69_21005: NADH dehydrogenase [K03885; EC 1.6.5.9]
  BHK69_05020: penicillin-binding protein [K05366; EC 2.4.99.28, 3.4.16.4]
  BHK69_11705: penicillin-binding protein [K05366; EC 2.4.99.28, 3.4.16.4]
  BHK69_19260: penicillin-binding protein [K05366; EC 2.4.99.28, 3.4.16.4]
  BHK69_22590: penicillin-binding protein [K05366; EC 2.4.99.28, 3.4.16.4]
  BHK69_29105: penicillin-binding protein 1C [K05367; EC 2.4.99.28]
  BHK69_19830: D-alanyl-D-alanine carboxypeptidase [K07258; EC 3.4.16.4]
  BHK69_01820: cytochrome C [K08738]
  BHK69_08745: hypothetical protein [K08738]
  BHK69_09175: hypothetical protein [K08738]
  BHK69_10000: cytochrome C [K08738]
  BHK69_10570: hypothetical protein [K08738]
  BHK69_19890: cytochrome C [K08738]
  BHK69_29845: glycine cleavage system protein T [K15066; EC 2.1.1.341]
  BHK69_27520: peptidase C45 [K19200]

Modules complete in this genome:
  Valine/isoleucine biosynthesis, pyruvate => valine / 2-oxobutanoate => isoleucine (M00019)
  Serine biosynthesis, glycerate-3P => serine (M00020)
  Cysteine biosynthesis, serine => cysteine (M00021)
  Tryptophan biosynthesis, chorismate => tryptophan (M00023)
  Tetrahydrofolate biosynthesis, GTP => THF (M00126)
  Histidine biosynthesis, PRPP => histidine (M00026)
  Ornithine biosynthesis, glutamate => ornithine (M00028)
  De novo purine biosynthesis, PRPP + glutamine => IMP (M00048)
  Adenine ribonucleotide biosynthesis, IMP => ADP,ATP (M00049)
  Guanine ribonucleotide biosynthesis, IMP => GDP,GTP (M00050)
  Pyrimidine ribonucleotide biosynthesis, UMP => UDP/UTP,CDP/CTP (M00052)
  Cytochrome c oxidase, cbb3-type (M00156)
  Polyamine biosynthesis, arginine => ornithine => putrescine (M00134)
  beta-Oxidation, acyl-CoA synthesis (M00086)
  GABA biosynthesis, eukaryotes, putrescine => GABA (M00135)
  Glucuronate degradation, glucuronate => pyruvate + glyceraldehyde-3P (M00061)
  C1-unit interconversion, prokaryotes (M00140)
  Histidine degradation, histidine => N-formiminoglutamate => glutamate (M00045)
  NADH:quinone oxidoreductase, prokaryotes (M00144)
  Succinate dehydrogenase, prokaryotes (M00149)
  Citrate cycle, first carbon oxidation, oxaloacetate => 2-oxoglutarate (M00010)
  Citrate cycle, second carbon oxidation, 2-oxoglutarate => oxaloacetate (M00011)
  Glycolysis, core module involving three-carbon compounds (M00002)
  Gluconeogenesis, oxaloacetate => fructose-6P (M00003)
  Pentose phosphate pathway (Pentose phosphate cycle) (M00004)
  PRPP biosynthesis, ribose-5P => PRPP (M00005)
  Pentose phosphate pathway, oxidative phase, glucose-6P => ribulose-5P (M00006)
  Glutathione biosynthesis, glutamate => glutathione (M00118)
  Pentose phosphate pathway, non-oxidative phase, fructose-6P => ribose-5P (M00007)
  Citrate cycle (TCA cycle, Krebs cycle) (M00009)
  Proline biosynthesis, glutamate => proline (M00015)
  Lysine biosynthesis, succinyl-DAP pathway, aspartate => lysine (M00016)
  Methionine biosynthesis, aspartate => homoserine => methionine (M00017)
  Threonine biosynthesis, aspartate => homoserine => threonine (M00018)
  Coenzyme A biosynthesis, pantothenate => CoA (M00120)
  Propanoyl-CoA metabolism, propanoyl-CoA => succinyl-CoA (M00741)
  Assimilatory sulfate reduction, sulfate => H2S (M00176)
  Cytochrome bc1 complex respiratory unit (M00151)
  Cytochrome c oxidase, prokaryotes (M00155)
  UDP-Glc biosynthesis, Glc => UDP-Glc (M00549)
  Galactonate degradation, De Ley-Doudoroff pathway, galactonate => glycerate-3P (M00552)
  Glycine cleavage system (M00621)
  Cytochrome o ubiquinol oxidase (M00417)
  Assimilatory nitrate reduction, nitrate => ammonia (M00531)
  Isoleucine biosynthesis, threonine => 2-oxobutanoate => isoleucine (M00570)
  F-type ATPase, prokaryotes and chloroplasts (M00157)
  Leucine biosynthesis, 2-oxoisovalerate => 2-oxoisocaproate (M00432)
  Fatty acid biosynthesis, initiation (M00082)
  Fatty acid biosynthesis, elongation (M00083)
  CAM (Crassulacean acid metabolism), dark (M00168)
  Pyruvate oxidation, pyruvate => acetyl-CoA (M00307)
  Phthalate degradation, phthalate => protocatechuate (M00623)
  beta-Oxidation (M00087)
  Phosphatidylcholine (PC) biosynthesis, PE => PC (M00091)
  Phosphatidylethanolamine (PE) biosynthesis, PA => PS => PE (M00093)
  CAM (Crassulacean acid metabolism), light (M00169)
  Arginine biosynthesis, ornithine => arginine (M00844)
  Glycogen degradation, glycogen => glucose-6P (M00855)
  dTDP-L-Rha biosynthesis, Glc-1P => dTDP-L-Rha (M00793)
  Lipoic acid biosynthesis, plants and bacteria, octanoyl-ACP => dihydrolipoyl-E2/H (M00881)
  Molybdenum cofactor biosynthesis, GTP => molybdenum cofactor (M00880)
  Proline degradation, proline => glutamate (M00970)
  Guanine ribonucleotide degradation, GMP => Urate (M00959)
  UDP-GlcNAc biosynthesis, prokaryotes, Fru-6P => UDP-GlcNAc (M00909)
  Adenine ribonucleotide degradation, AMP => Urate (M00958)
  Aerobactin biosynthesis, lysine => aerobactin (M00918)
  Ectoine degradation, ectoine => aspartate (M00919)
  Thiamine salvage pathway, HMP/HET => TMP (M00899)
  UDP-MurNAc biosynthesis, Fru-6P => UDP-MurNAc (M00995)
  GDP-L-Fuc biosynthesis, GDP-Man => GDP-L-Fuc (M01016)
  UDP-GlcA/GalA biosynthesis, UDP-Glc => UDP-GlcA => UDP-GalA (M00999)
  GDP-D-Rha4N biosynthesis, Fru-6P => GDP-D-Rha4N (M01006)
  GDP-Man biosynthesis, Fru-6P => GDP-Man (M01000)

Related pathways:
  Glycolysis / Gluconeogenesis; Citrate cycle (TCA cycle); Pentose phosphate pathway; Pentose and glucuronate interconversions; Fructose and mannose metabolism; Galactose metabolism; Ascorbate and aldarate metabolism; Fatty acid biosynthesis; Fatty acid degradation; Mycolic acid biosynthesis; Ubiquinone and other terpenoid-quinone biosynthesis; Oxidative phosphorylation; Arginine biosynthesis; Purine metabolism; Pyrimidine metabolism; Alanine, aspartate and glutamate metabolism; Glycine, serine and threonine metabolism; Monobactam biosynthesis; Cysteine and methionine metabolism; Valine, leucine and isoleucine degradation; Valine, leucine and isoleucine biosynthesis; Lysine biosynthesis; Lysine degradation; Penicillin and cephalosporin biosynthesis; Arginine and proline metabolism; Carbapenem biosynthesis; Histidine metabolism; Tyrosine metabolism; Phenylalanine metabolism; Chlorocyclohexane and chlorobenzene degradation; Benzoate degradation; Fluorobenzoate degradation; Furfural degradation; Tryptophan metabolism; Phenylalanine, tyrosine and tryptophan biosynthesis; Novobiocin biosynthesis; Phenazine biosynthesis; beta-Alanine metabolism; Taurine and hypotaurine metabolism; Phosphonate and phosphinate metabolism; Selenocompound metabolism; Cyanoamino acid metabolism; D-Amino acid metabolism; Glutathione metabolism; Starch and sucrose metabolism; Amino sugar and nucleotide sugar metabolism; Streptomycin biosynthesis; Polyketide sugar unit biosynthesis; Acarbose and validamycin biosynthesis; Lipopolysaccharide biosynthesis; O-Antigen nucleotide sugar biosynthesis; Exopolysaccharide biosynthesis; Peptidoglycan biosynthesis; Teichoic acid biosynthesis; Glycerolipid metabolism; Inositol phosphate metabolism; Glycerophospholipid metabolism; Sphingolipid metabolism; Pyruvate metabolism; Dioxin degradation; Xylene degradation; Toluene degradation; Polycyclic aromatic hydrocarbon degradation; Chloroalkane and chloroalkene degradation; Naphthalene degradation; Aminobenzoate degradation; Glyoxylate and dicarboxylate metabolism; Nitrotoluene degradation; Propanoate metabolism; Styrene degradation; Butanoate metabolism; C5-Branched dibasic acid metabolism; One carbon pool by folate; Methane metabolism; Carbon fixation by Calvin cycle; Other carbon fixation pathways; Thiamine metabolism; Riboflavin metabolism; Vitamin B6 metabolism; Nicotinate and nicotinamide metabolism; Pantothenate and CoA biosynthesis; Biotin metabolism; Lipoic acid metabolism; Folate biosynthesis; Atrazine degradation; Porphyrin metabolism; Terpenoid backbone biosynthesis; Limonene degradation; Carotenoid biosynthesis; Pinene, camphor and geraniol degradation; Nitrogen metabolism; Sulfur metabolism; Caprolactam degradation; Degradation of flavonoids; Biosynthesis of various other secondary metabolites; Biosynthesis of various plant secondary metabolites; Biosynthesis of unsaturated fatty acids
